One subsystem of 1262924.0 (lanl/friendlyNets), a genome-scale metabolic model of Prevotella sp. CAG:279: 14 reactions and 20 genes.
The model file names no subsystems; reactions are grouped by the subsystem or pathway that their identifiers have in BiGG, VMH, KEGG or MetaCyc, so a group may be only a fragment of its pathway.

- H2O + 2 ATP + CO2 + NH3 => 2 ADP + Phosphate + 3 H+ + Carbamoylphosphate in the cytosol. Carbon-dioxide:ammonia ligase (ADP-forming,carbamate-phosphorylating) (EC 6.3.4.16, 6.3.4.16-), encoded by CDE40726.1.
- H2O + NAD + L-Alanine <=> NADH + NH3 + Pyruvate + H+ in the cytosol. L-Alanine:NAD+ oxidoreductase (deaminating) (EC 1.4.1.1), encoded by CDE41365.1.
- O2 + H2O + L-Aspartate => NH3 + H2O2 + Oxaloacetate in the cytosol. L-Aspartic acid:oxygen oxidoreductase (deaminating) (EC 1.4.3.16, 1.4.3.2), encoded by CDE41826.1.
- 2-Oxoglutarate + L-Aspartate <=> L-Glutamate + Oxaloacetate in the cytosol. L-Aspartate:2-oxoglutarate aminotransferase (EC 2.6.1.1), encoded by CDE40326.1 or CDE41770.1 or CDE40326.1.
- ATP + NH3 + L-Glutamate => ADP + Phosphate + L-Glutamine + H+ in the cytosol. L-Glutamate:ammonia ligase (ADP-forming) (EC 6.3.1.2), encoded by CDE40820.1.
- L-Glutamine + H2O + ATP + L-Aspartate => L-Asparagine + PPi + AMP + L-Glutamate + 2 H+ in the cytosol. L-aspartate:L-glutamine amido-ligase (AMP-forming) (EC 6.3.5.4), encoded by CDE42078.1.
- H2O + NADP + L-Glutamate <=> NADPH + NH3 + 2-Oxoglutarate + H+ in the cytosol. L-Glutamate:NADP+ oxidoreductase (deaminating) (EC 1.4.1.3, 1.4.1.4), encoded by CDE42075.1 or CDE41454.1 or CDE40095.1 or CDE42039.1 or CDE42077.1 or CDE42076.1.
- NADP + 2 L-Glutamate <=> NADPH + 2-Oxoglutarate + L-Glutamine + H+ in the cytosol. L-Glutamate:NADP+ oxidoreductase (transaminating) (EC 1.4.1.13), encoded by (CDE42077.1 or CDE42076.1) and (CDE42075.1 or CDE41454.1).
- H2O + L-Glutamine => NH3 + L-Glutamate in the cytosol. L-Glutamine amidohydrolase (EC 3.5.1.2, 3.5.1.38, 6.3.5.4), encoded by CDE40454.1 or CDE40440.1 or CDE40455.1.
- L-Glutamine + 6-O-phosphonato-beta-D-fructofuranose => L-Glutamate + D-Glucosamine phosphate in the cytosol. L-glutamine:D-fructose-6-phosphate isomerase (deaminating) (EC 2.6.1.16), no gene assigned.
- H2O + L-Asparagine => NH3 + L-Aspartate in the cytosol. L-Asparagine amidohydrolase (EC 3.5.1.1, 3.5.1.38), encoded by CDE41895.1.
- ATP + NH3 + L-Aspartate => PPi + AMP + 2 H+ + L-Asparagine in the cytosol. L-Aspartate:ammonia ligase (AMP-forming) (EC 6.3.1.1, 6.3.5.4), encoded by CDE40424.1.
- Citrulline + ATP + L-Aspartate => PPi + AMP + 2 H+ + L-Argininosuccinate in the cytosol. L-Citrulline:L-aspartate ligase (AMP-forming) (EC 6.3.4.5), encoded by CDE41594.1.
- L-Argininosuccinate <=> L-Arginine + Fumarate in the cytosol. 2-(Nomega-L-arginino)succinate arginine-lyase (fumarate-forming) (EC 4.3.2.1), encoded by CDE42062.1.

Subsystem: Alanine, aspartate and glutamate metabolism